# Metabolic pathways - Muntiacus reevesi (Reeves' muntjac) (part 10 of 13)
KEGG pathway mree01100
Organism: Muntiacus reevesi (Reeves' muntjac) (Eukaryotes > Animals > Mammals > Artiodactyla)
Genes are placed on KEGG's reference pathway by orthology. The organism may not use every step.

Further reactions:
iGb4-Cer + UDP-N-acetyl-D-galactosamine <=> (Gal)2 (GalNAc)2 (Glc)1 (Cer)1. UDP-N-acetyl-D-galactosamine + iGb4-Cer <=> UDP + G02977 (R11322, EC 2.4.1.88). Catalysed by globoside alpha-N-acetylgalactosaminyltransferase: GBGT1 (136163666).
Thomsen-Friedenreich antigen <=> Sialyl T antigen. CMP-N-acetylneuraminate + Thomsen-Friedenreich antigen <=> CMP + Sialyl T antigen (R05913, EC 2.4.3.4). Catalysed by beta-galactoside alpha-2,3-sialyltransferase (sialyltransferase 4A): ST3GAL1 (136144775); beta-galactoside alpha-2,3-sialyltransferase (sialyltransferase 4B): ST3GAL2 (136160828).
Sialyl T antigen <=> (Gal)1 (GalNAc)1 (Neu5Ac)2 (Ser/Thr)1. CMP-N-acetylneuraminate + Sialyl T antigen <=> CMP + G00027 (R05914, EC 2.4.3.3, 2.4.3.7). Catalysed by N-acetylgalactosaminide alpha-2,6-sialyltransferase (sialyltransferase 7C): ST6GALNAC3 (136150049); N-acetylgalactosaminide alpha-2,6-sialyltransferase (sialyltransferase 7D): ST6GALNAC4 (136163753); alpha-N-acetylgalactosaminide alpha-2,6-sialyltransferase (sialyltransferase 7A): ST6GALNAC1 (136149563); alpha-N-acetylgalactosaminide alpha-2,6-sialyltransferase (sialyltransferase 7B): ST6GALNAC2 (136149240).
(GalNAc)1 (GlcNAc)1 (Ser/Thr)1 <=> (Gal)1 (GalNAc)1 (GlcNAc)1 (Ser/Thr)1. UDP-D-galactose + G00031 <=> UDP + G00032 (R07628, EC 2.4.1.-). Catalysed by beta-1,4-galactosyltransferase 5: B4GALT5.
Biotin <=> Biotinyl-5'-AMP. ATP + Biotin <=> Diphosphate + Biotinyl-5'-AMP (R01074, EC 6.3.4.10, 6.3.4.11, 6.3.4.15, 6.3.4.9). Catalysed by biotin---protein ligase: HLCS (136173765).
Biotinyl-5'-AMP <=> Holo-[carboxylase]. Biotinyl-5'-AMP + Apo-[carboxylase] <=> AMP + Holo-[carboxylase] (R05145, EC 6.3.4.10, 6.3.4.11, 6.3.4.15, 6.3.4.9). Catalysed by biotin---protein ligase: HLCS.
HCO3- <=> CO2. HCO3- + H+ <=> CO2 + H2O (R10092, EC 4.2.1.1). Catalysed by carbonic anhydrase: CA7 (136158703), CA12 (136172622); carbonic anhydrase 2: 136144813; carbonic anhydrase 4: CA4 (136149063).
Starch <=> alpha-D-Glucose. Starch + H2O <=> D-Glucose + Starch (R01790, EC 3.2.1.3). Catalysed by maltase-glucoamylase: MGAM, 136170352.
Starch <=> Dextrin. Starch <=> Dextrin + Maltose (R02112, EC 3.2.1.1). Catalysed by alpha-amylase: 136148334.
Maltodextrin <=> Maltose. Maltodextrin + H2O <=> Maltose (R11262, EC 3.2.1.1). Catalysed by alpha-amylase: 136148334.
Maltose <=> D-Glucose. Maltose + H2O <=> 2 D-Glucose (R00028, EC 3.2.1.20). Catalysed by maltase-glucoamylase: MGAM, 136170352; lysosomal alpha-glucosidase: GAA; neutral alpha-glucosidase C: GANC.
S-Adenosyl-L-homocysteine <=> S-Adenosyl-L-methionine. S-Adenosyl-L-methionine + Glycine <=> S-Adenosyl-L-homocysteine + Sarcosine (R00367, EC 2.1.1.20). Catalysed by glycine N-methyltransferase: GNMT (136151769).
6-Pyruvoyltetrahydropterin <=> 6-Lactoyl-5,6,7,8-tetrahydropterin. 6-Lactoyl-5,6,7,8-tetrahydropterin + NADP+ <=> 6-Pyruvoyltetrahydropterin + NADPH + H+ (R04285, EC 1.1.1.184). Catalysed by carbonyl reductase 1: CBR1 (136173119).
6-Lactoyl-5,6,7,8-tetrahydropterin <=> Tetrahydrobiopterin. Tetrahydrobiopterin + NADP+ <=> 6-Lactoyl-5,6,7,8-tetrahydropterin + NADPH + H+ (R01813, EC 1.1.1.153). Catalysed by sepiapterin reductase: SPR.
Tetrahydrobiopterin <=> Dihydrobiopterin. Dihydrobiopterin + NADH + H+ <=> Tetrahydrobiopterin + NAD+ (R01793, EC 1.5.1.34). Catalysed by dihydropteridine reductase: QDPR (136152840).
7,8-Dihydrobiopterin <=> Sepiapterin. 7,8-Dihydrobiopterin + NADP+ <=> Sepiapterin + NADPH + H+ (R02975, EC 1.1.1.153, 1.1.1.184). Catalysed by sepiapterin reductase: SPR; carbonyl reductase 1: CBR1.
Tetrahydrobiopterin <=> Dihydrobiopterin. Dihydrobiopterin + NADPH + H+ <=> Tetrahydrobiopterin + NADP+ (R01794, EC 1.5.1.34). Catalysed by dihydropteridine reductase: QDPR.
Tetrahydrobiopterin <=> 4a-Hydroxytetrahydrobiopterin. L-Phenylalanine + Tetrahydrobiopterin + Oxygen <=> L-Tyrosine + 4a-Hydroxytetrahydrobiopterin (R07211, EC 1.14.16.1). Catalysed by phenylalanine-4-hydroxylase: PAH.
4a-Hydroxytetrahydrobiopterin <=> Dihydrobiopterin. 4a-Hydroxytetrahydrobiopterin <=> Dihydrobiopterin + H2O (R04734, EC 4.2.1.96). Catalysed by 4a-hydroxytetrahydrobiopterin dehydratase: PCBD2 (136156127), PCBD1 (136158118).
Tetrahydrobiopterin <=> 4a-Hydroxytetrahydrobiopterin. L-Tyrosine + Tetrahydrobiopterin + Oxygen <=> 3,4-Dihydroxy-L-phenylalanine + 4a-Hydroxytetrahydrobiopterin (R07212, EC 1.14.16.2). Catalysed by tyrosine 3-monooxygenase: TH.
Tetrahydrobiopterin <=> 4a-Hydroxytetrahydrobiopterin. L-Tryptophan + Tetrahydrobiopterin + Oxygen <=> 5-Hydroxy-L-tryptophan + 4a-Hydroxytetrahydrobiopterin (R07213, EC 1.14.16.4). Catalysed by tryptophan 5-monooxygenase: TPH2, TPH1.
6-(1'-Hydroxy-2'-oxopropyl)-tetrahydropterin <=> 6-Pyruvoyltetrahydropterin. 6-(1'-Hydroxy-2'-oxopropyl)-tetrahydropterin + NADP+ <=> 6-Pyruvoyltetrahydropterin + NADPH + H+ (R11763, EC 1.1.1.153, 1.1.1.213). Catalysed by sepiapterin reductase: SPR; aldo-keto reductase family 1 member C3: 136157852, 136159314.
Tetrahydrobiopterin <=> 7,8-Dihydrobiopterin. Tetrahydrobiopterin + NADP+ <=> 7,8-Dihydrobiopterin + NADPH + H+ (R11765, EC 1.5.1.3). Catalysed by dihydrofolate reductase: DHFR.
Naringenin <=> Naringenin 7-O-beta-D-glucoside. Naringenin 7-O-beta-D-glucoside + H2O <=> Naringenin + beta-D-Glucose (R13081, EC 3.2.1.21). Catalysed by beta-glucosidase: 136147905.
N-Acetylneuraminate <=> N-Acetyl-D-mannosamine. N-Acetylneuraminate <=> N-Acetyl-D-mannosamine + Pyruvate (R01811, EC 4.1.3.3). Catalysed by N-acetylneuraminate lyase: NPL (136168551).
Tyramine <=> 4-Hydroxyphenylacetaldehyde. Tyramine + H2O + Oxygen <=> 4-Hydroxyphenylacetaldehyde + Ammonia + Hydrogen peroxide (R02382, EC 1.4.3.21, 1.4.3.4). Catalysed by monoamine oxidase: MAOA, MAOB; primary-amine oxidase: AOC2, 136149554, 136149556, 136149557.
Very-long-chain acyl-CoA <=> Very-long-chain trans-2,3-dehydroacyl-CoA. Very-long-chain acyl-CoA + NADP+ <=> Very-long-chain trans-2,3-dehydroacyl-CoA + NADPH + H+ (R10828, EC 1.3.1.93). Catalysed by very-long-chain enoyl-CoA reductase: TECR (136155633).
1,3-Diaminopropane <=> 3-Aminopropanal. 1,3-Diaminopropane + Oxygen + H2O <=> 3-Aminopropanal + Ammonia + Hydrogen peroxide (R03139, EC 1.4.3.21). Catalysed by primary-amine oxidase: AOC2, 136149554, 136149556, 136149557.
(S)-4-Hydroxymandelonitrile <=> Dhurrin. Dhurrin + H2O <=> (S)-4-Hydroxymandelonitrile + beta-D-Glucose (R10035, EC 3.2.1.21). Catalysed by beta-glucosidase: 136147905.
Sphinganine <=> Sphinganine 1-phosphate. ATP + Sphinganine <=> ADP + Sphinganine 1-phosphate (R02976, EC 2.7.1.91). Catalysed by sphingosine kinase: SPHK1, SPHK2.
Sphinganine 1-phosphate <=> Ethanolamine phosphate. Sphinganine 1-phosphate <=> Ethanolamine phosphate + Hexadecanal (R02464, EC 4.1.2.27). Catalysed by sphinganine-1-phosphate aldolase: SGPL1.
Ethanolamine phosphate <=> Acetaldehyde. Ethanolamine phosphate + H2O <=> Acetaldehyde + Ammonia + Orthophosphate (R00748, EC 4.2.3.2). Catalysed by ethanolamine-phosphate phospho-lyase: ETNPPL (136148061).
Sphinganine <=> Dihydroceramide. Dihydroceramide + H2O <=> Fatty acid + Sphinganine (R06518, EC 3.5.1.23). Catalysed by dihydroceramidase: ACER3 (136174639); acid ceramidase: ASAH1; neutral ceramidase: 136158206.
Sphinganine <=> Sphinganine 1-phosphate. Sphinganine 1-phosphate + H2O <=> Sphinganine + Orthophosphate (R06520, EC 3.1.3.4). Catalysed by phospholipid phosphatase: PLPP1, PLPP3, PLPP2, 136156872; sphingosine-1-phosphate phosphatase 1: SGPP1 (136172004); sphingosine-1-phosphate phosphotase 2: SGPP2 (136163195).
Phytosphingosine <=> Phytoceramide. Phytoceramide + H2O <=> Fatty acid + Phytosphingosine (R06528, EC 3.5.1.23). Catalysed by acid ceramidase: ASAH1; neutral ceramidase: 136158206.
N-Acylsphingosine <=> Ceramide 1-phosphate. ATP + N-Acylsphingosine <=> ADP + Ceramide 1-phosphate (R01495, EC 2.7.1.138). Catalysed by ceramide kinase: CERK (136170546).
N-Acylsphingosine <=> Sphingosine. Acyl-CoA + Sphingosine <=> CoA + N-Acylsphingosine (R01496, EC 2.3.1.291, 2.3.1.297, 2.3.1.298, 2.3.1.299). Catalysed by sphingoid base N-stearoyltransferase: CERS1; sphingoid base N-palmitoyltransferase: CERS6, CERS5; very-long-chain ceramide synthase: CERS2, CERS4; very-long-chain ceramide synthase / ultra-long-chain ceramide synthase: CERS3.
Sphingosine <=> Psychosine. UDP-alpha-D-galactose + Sphingosine <=> UDP + Psychosine (R01928, EC 2.4.1.47). Catalysed by ceramide galactosyltransferase: UGT8.
Sphingosine <=> Sphingosine 1-phosphate. Sphingosine 1-phosphate + H2O <=> Sphingosine + Orthophosphate (R06521, EC 3.1.3.4). Catalysed by phospholipid phosphatase: PLPP1, PLPP3, PLPP2, 136156872; sphingosine-1-phosphate phosphatase 1: SGPP1; sphingosine-1-phosphate phosphotase 2: SGPP2.
Sphingosine <=> Psychosine. Psychosine + H2O <=> D-Galactose + Sphingosine (R13179, EC 3.2.1.46). Catalysed by galactosylceramidase: GALC (136172503).
N-Acylsphingosine <=> Glucosylceramide. Glucosylceramide + H2O <=> D-Glucose + N-Acylsphingosine (R01498, EC 3.2.1.45). Catalysed by glucosylceramidase: GBA1 (136144857); non-lysosomal glucosylceramidase: GBA2 (136148688).
N-Acylsphingosine <=> Sphingomyelin. Sphingomyelin + H2O <=> N-Acylsphingosine + Choline phosphate (R02541, EC 3.1.4.12). Catalysed by sphingomyelin phosphodiesterase: SMPD1 (136174861); sphingomyelin phosphodiesterase 2: SMPD2 (136150765); sphingomyelin phosphodiesterase 3: SMPD3 (136158722); sphingomyelin phosphodiesterase 4: SMPD4 (136145764); ectonucleotide pyrophosphatase/phosphodiesterase family member 7: ENPP7 (136148991), 136157360.
N-Acylsphingosine <=> Galactosylceramide. Galactosylceramide + H2O <=> D-Galactose + N-Acylsphingosine (R03617, EC 3.2.1.46). Catalysed by galactosylceramidase: GALC.
Galactosylceramide <=> GM4. Galactosylceramide + N-Acetylneuraminate <=> GM4 + H2O (R04018, EC 3.2.1.18). Catalysed by sialidase-1: NEU1 (136151371); sialidase-2/3/4: NEU4 (136155504), NEU2 (136164901), NEU3 (136174111).
Galactosylceramide <=> Sulfatide. Sulfatide + H2O <=> Galactosylceramide + Sulfate (R04856, EC 3.1.6.8). Catalysed by arylsulfatase A: ARSA (136160662).
N-Acylsphingosine <=> Ceramide 1-phosphate. Ceramide 1-phosphate + H2O <=> N-Acylsphingosine + Orthophosphate (R06522, EC 3.1.3.4). Catalysed by phospholipid phosphatase: PLPP1, PLPP3, PLPP2, 136156872; sphingosine-1-phosphate phosphatase 1: SGPP1; sphingosine-1-phosphate phosphotase 2: SGPP2.
N-Acylsphingosine <=> Sphingomyelin. N-Acylsphingosine + Phosphatidylcholine <=> Sphingomyelin + 1,2-Diacyl-sn-glycerol (R08969, EC 2.7.8.27). Catalysed by sphingomyelin synthase / ceramide phosphoethanolamine synthase / phosphatidylethanolamine phospholipase C: SGMS2 (136147972), SGMS1 (136159950).
S-(Hydroxymethyl)glutathione <=> S-Formylglutathione. S-(Hydroxymethyl)glutathione + NAD+ <=> S-Formylglutathione + NADH + H+ (R06983, EC 1.1.1.284). Catalysed by S-(hydroxymethyl)glutathione dehydrogenase / alcohol dehydrogenase: 136147838.
S-Formylglutathione <=> Formate. S-Formylglutathione + H2O <=> Formate + Glutathione (R00527, EC 3.1.2.12). Catalysed by S-formylglutathione hydrolase: ESD (136144108).
(GlcNAc)2 (Man)5 (Asn)1 <=> (GlcNAc)3 (Man)5 (Asn)1. UDP-N-acetyl-D-glucosamine + G00012 <=> UDP + G00013 (R05983, EC 2.4.1.101). Catalysed by alpha-1,3-mannosyl-glycoprotein beta-1,2-N-acetylglucosaminyltransferase: MGAT1 (136156019).
(GalNAc)2 (GlcA)1 (S)2 <=> DWA-2. G12336 + H2O <=> DWA-2 + N-Acetylgalactosamine 4-sulfate (R07825, EC 3.2.1.35). Catalysed by hyaluronoglucosaminidase: 136166796, HYAL3, HYAL2, SPAM1, HYAL4, 136171047.
Molybdoenzyme molybdenum cofactor <=> Thio-molybdenum cofactor. Molybdoenzyme molybdenum cofactor + L-Cysteine + Reduced acceptor + H+ <=> Thio-molybdenum cofactor + L-Alanine + H2O + Acceptor (R11583, EC 2.8.1.9). Catalysed by molybdenum cofactor sulfurtransferase: MOCOS (136167622).
Dopamine <=> 3,4-Dihydroxyphenylacetaldehyde. Dopamine + H2O + Oxygen <=> 3,4-Dihydroxyphenylacetaldehyde + Ammonia + Hydrogen peroxide (R04300, EC 1.4.3.21, 1.4.3.4). Catalysed by monoamine oxidase: MAOA, MAOB; primary-amine oxidase: AOC2, 136149554, 136149556, 136149557.
Dopamine <=> 3-Methoxytyramine. S-Adenosyl-L-methionine + Dopamine <=> S-Adenosyl-L-homocysteine + 3-Methoxytyramine (R04301, EC 2.1.1.6). Catalysed by catechol O-methyltransferase: COMT (136145511), TOMT (136176066).
3-Methoxytyramine <=> 3-Methoxy-4-hydroxyphenylacetaldehyde. 3-Methoxytyramine + H2O + Oxygen <=> 3-Methoxy-4-hydroxyphenylacetaldehyde + Hydrogen peroxide + Ammonia (R04890, EC 1.4.3.4). Catalysed by monoamine oxidase: MAOA, MAOB.
3-Methoxy-4-hydroxyphenylacetaldehyde <=> Homovanillate. 3-Methoxy-4-hydroxyphenylacetaldehyde + NAD+ + H2O <=> Homovanillate + NADH + H+ (R04888, EC 1.2.1.5). Catalysed by aldehyde dehydrogenase (NAD(P)+): ALDH3A1, 136168872, ALDH3B1.
Homovanillate <=> 3,4-Dihydroxyphenylacetate. S-Adenosyl-L-methionine + 3,4-Dihydroxyphenylacetate <=> S-Adenosyl-L-homocysteine + Homovanillate (R03304, EC 2.1.1.6). Catalysed by catechol O-methyltransferase: COMT, TOMT.
3-Methoxy-4-hydroxyphenylacetaldehyde <=> Homovanillate. 3-Methoxy-4-hydroxyphenylacetaldehyde + NADP+ + H2O <=> Homovanillate + NADPH + H+ (R04889, EC 1.2.1.5). Catalysed by aldehyde dehydrogenase (NAD(P)+): ALDH3A1, 136168872, ALDH3B1.
gamma-L-Glutamyl-L-cysteine <=> 5-Oxoproline + L-Cysteine (R02743, EC 4.3.2.9). Catalysed by gamma-glutamylcyclotransferase: GGCT (136170524).
5-Oxoproline <=> L-Glutamate. ATP + 5-Oxoproline + 2 H2O <=> ADP + Orthophosphate + L-Glutamate (R00251, EC 3.5.2.9). Catalysed by 5-oxoprolinase (ATP-hydrolysing): OPLAH (136144820).
Propanoate <=> Propanoyl-CoA. ATP + Propanoate + CoA <=> AMP + Diphosphate + Propanoyl-CoA (R00925, EC 6.2.1.1, 6.2.1.17). Catalysed by acetyl-CoA synthetase: ACSS1, ACSS2; propionyl-CoA synthetase: ACSS3 (136167024).
D-Tagatose 6-phosphate <=> D-Tagatose 1,6-bisphosphate. D-Tagatose 6-phosphate + ATP <=> D-Tagatose 1,6-bisphosphate + ADP (R03236, EC 2.7.1.11). Catalysed by 6-phosphofructokinase 1: PFKP, PFKM, PFKL.
D-Tagatose 6-phosphate <=> D-Tagatose 1,6-bisphosphate. CTP + D-Tagatose 6-phosphate <=> CDP + D-Tagatose 1,6-bisphosphate (R03237, EC 2.7.1.11). Catalysed by 6-phosphofructokinase 1: PFKP, PFKM, PFKL.
D-Tagatose 6-phosphate <=> D-Tagatose 1,6-bisphosphate. UTP + D-Tagatose 6-phosphate <=> UDP + D-Tagatose 1,6-bisphosphate (R03238, EC 2.7.1.11). Catalysed by 6-phosphofructokinase 1: PFKP, PFKM, PFKL.
D-Tagatose 6-phosphate <=> D-Tagatose 1,6-bisphosphate. ITP + D-Tagatose 6-phosphate <=> IDP + D-Tagatose 1,6-bisphosphate (R03239, EC 2.7.1.11). Catalysed by 6-phosphofructokinase 1: PFKP, PFKM, PFKL.
D-myo-Inositol 1,4,5-trisphosphate <=> 1D-myo-Inositol 1,4-bisphosphate. D-myo-Inositol 1,4,5-trisphosphate + H2O <=> 1D-myo-Inositol 1,4-bisphosphate + Orthophosphate (R03394, EC 3.1.3.56). Catalysed by inositol polyphosphate 5-phosphatase INPP5A: INPP5A; inositol polyphosphate 5-phosphatase INPP5J/K: INPP5J, INPP5K.
1D-myo-Inositol 1,4-bisphosphate <=> myo-Inositol 4-phosphate. 1D-myo-Inositol 1,4-bisphosphate + H2O <=> myo-Inositol 4-phosphate + Orthophosphate (R03393, EC 3.1.3.57). Catalysed by inositol polyphosphate 1-phosphatase: INPP1.
myo-Inositol 4-phosphate <=> myo-Inositol. myo-Inositol 4-phosphate + H2O <=> myo-Inositol + Orthophosphate (R01186, EC 3.1.3.25). Catalysed by myo-inositol-1(or 4)-monophosphatase: IMPA1, IMPA2.
D-myo-Inositol 1,4,5-trisphosphate <=> 1D-myo-Inositol 1,3,4,5-tetrakisphosphate. 1D-myo-Inositol 1,3,4,5-tetrakisphosphate + H2O <=> D-myo-Inositol 1,4,5-trisphosphate + Orthophosphate (R03434, EC 3.1.3.62). Catalysed by multiple inositol-polyphosphate phosphatase / 2,3-bisphosphoglycerate 3-phosphatase: MINPP1.
1D-myo-Inositol 1,3,4,5-tetrakisphosphate <=> 1D-myo-Inositol 1,3,4-trisphosphate. ATP + 1D-myo-Inositol 1,3,4-trisphosphate <=> ADP + 1D-myo-Inositol 1,3,4,5-tetrakisphosphate (R03428, EC 2.7.1.159). Catalysed by inositol-1,3,4-trisphosphate 5/6-kinase / inositol-tetrakisphosphate 1-kinase: ITPK1.
D-myo-Inositol 1,4,5-trisphosphate <=> 1D-myo-Inositol 1,4,5,6-tetrakisphosphate. ATP + D-myo-Inositol 1,4,5-trisphosphate <=> ADP + 1D-myo-Inositol 1,4,5,6-tetrakisphosphate (R05800, EC 2.7.1.151). Catalysed by inositol-polyphosphate multikinase: IPMK.
1D-myo-Inositol 1,4,5,6-tetrakisphosphate <=> 1D-myo-Inositol 1,3,4,5,6-pentakisphosphate. ATP + 1D-myo-Inositol 1,4,5,6-tetrakisphosphate <=> ADP + 1D-myo-Inositol 1,3,4,5,6-pentakisphosphate (R05801, EC 2.7.1.151). Catalysed by inositol-polyphosphate multikinase: IPMK.
Putrescine <=> 4-Aminobutyraldehyde. Putrescine + Oxygen + H2O <=> 4-Aminobutyraldehyde + Ammonia + Hydrogen peroxide (R01151, EC 1.4.3.22). Catalysed by diamine oxidase: AOC1.
4-Aminobutyraldehyde <=> 4-Aminobutanoate. 4-Aminobutyraldehyde + NADP+ + H2O <=> 4-Aminobutanoate + NADPH + H+ (R01986, EC 1.2.1.3). Catalysed by aldehyde dehydrogenase (NAD+): ALDH2, ALDH1B1, ALDH3A2; aldehyde dehydrogenase family 9 member A1: ALDH9A1; aldehyde dehydrogenase family 7 member A1: ALDH7A1.
4-Aminobutyraldehyde <=> 4-Aminobutanoate. 4-Aminobutyraldehyde + NAD+ + H2O <=> 4-Aminobutanoate + NADH + H+ (R02549, EC 1.2.1.3). Catalysed by aldehyde dehydrogenase (NAD+): ALDH2, ALDH1B1, ALDH3A2; aldehyde dehydrogenase family 9 member A1: ALDH9A1; aldehyde dehydrogenase family 7 member A1: ALDH7A1.
N-Methylputrescine <=> 1-Methylpyrrolinium. N-Methylputrescine + Oxygen + H+ <=> 1-Methylpyrrolinium + Hydrogen peroxide + Ammonia (R04027, EC 1.4.3.21). Catalysed by primary-amine oxidase: AOC2, 136149554, 136149556, 136149557.
Putrescine <=> N-Acetylputrescine. Acetyl-CoA + Putrescine <=> CoA + N-Acetylputrescine (R01154, EC 2.3.1.57). Catalysed by diamine N-acetyltransferase: SAT2 (136149771), SAT1 (136154789).
Spermidine <=> Spermine. S-Adenosylmethioninamine + Spermidine <=> 5'-Methylthioadenosine + Spermine (R02869, EC 2.5.1.22). Catalysed by spermine synthase: SMS (136153775).
5-Hydroxy-L-tryptophan <=> 5-Hydroxy-N-formylkynurenine. 5-Hydroxy-L-tryptophan + Oxygen <=> 5-Hydroxy-N-formylkynurenine (R02702, EC 1.13.11.52). Catalysed by indoleamine 2,3-dioxygenase: IDO1, IDO2.
5-Hydroxy-N-formylkynurenine <=> 5-Hydroxykynurenine. 5-Hydroxy-N-formylkynurenine + H2O <=> 5-Hydroxykynurenine + Formate (R04911, EC 3.5.1.9). Catalysed by arylformamidase: AFMID.
L-Noradrenaline <=> 3,4-Dihydroxymandelaldehyde. L-Noradrenaline + H2O + Oxygen <=> 3,4-Dihydroxymandelaldehyde + Ammonia + Hydrogen peroxide (R02532, EC 1.4.3.4). Catalysed by monoamine oxidase: MAOA, MAOB.
3,4-Dihydroxymandelaldehyde <=> L-Adrenaline. L-Adrenaline + H2O + Oxygen <=> 3,4-Dihydroxymandelaldehyde + Methylamine + Hydrogen peroxide (R02919, EC 1.4.3.4). Catalysed by monoamine oxidase: MAOA, MAOB.
L-Adrenaline <=> L-Metanephrine. S-Adenosyl-L-methionine + L-Adrenaline <=> S-Adenosyl-L-homocysteine + L-Metanephrine (R02920, EC 2.1.1.6). Catalysed by catechol O-methyltransferase: COMT, TOMT.
L-Metanephrine <=> 3-Methoxy-4-hydroxyphenylglycolaldehyde. L-Metanephrine + H2O + Oxygen <=> 3-Methoxy-4-hydroxyphenylglycolaldehyde + Hydrogen peroxide + Methylamine (R04894, EC 1.4.3.4). Catalysed by monoamine oxidase: MAOA, MAOB.
3-Methoxy-4-hydroxyphenylglycolaldehyde <=> 3-Methoxy-4-hydroxymandelate. 3-Methoxy-4-hydroxyphenylglycolaldehyde + NAD+ + H2O <=> 3-Methoxy-4-hydroxymandelate + NADH + H+ (R04891, EC 1.2.1.5). Catalysed by aldehyde dehydrogenase (NAD(P)+): ALDH3A1, 136168872, ALDH3B1.
3-Methoxy-4-hydroxyphenylglycolaldehyde <=> 3-Methoxy-4-hydroxymandelate. 3-Methoxy-4-hydroxyphenylglycolaldehyde + NADP+ + H2O <=> 3-Methoxy-4-hydroxymandelate + NADPH + H+ (R04892, EC 1.2.1.5). Catalysed by aldehyde dehydrogenase (NAD(P)+): ALDH3A1, 136168872, ALDH3B1.
3,4-Dihydroxymandelaldehyde <=> 3,4-Dihydroxyphenylethyleneglycol. 3,4-Dihydroxyphenylethyleneglycol + NAD+ <=> 3,4-Dihydroxymandelaldehyde + NADH + H+ (R04880, EC 1.1.1.1). Catalysed by S-(hydroxymethyl)glutathione dehydrogenase / alcohol dehydrogenase: 136147838; alcohol dehydrogenase 1/7: 136147841; alcohol dehydrogenase 6: 136147877; alcohol dehydrogenase 4: 136147907.
3,4-Dihydroxyphenylethyleneglycol <=> 3-Methoxy-4-hydroxyphenylethyleneglycol. S-Adenosyl-L-methionine + 3,4-Dihydroxyphenylethyleneglycol <=> S-Adenosyl-L-homocysteine + 3-Methoxy-4-hydroxyphenylethyleneglycol (R04881, EC 2.1.1.6). Catalysed by catechol O-methyltransferase: COMT, TOMT.
3,4-Dihydroxymandelaldehyde <=> 3,4-Dihydroxymandelate. 3,4-Dihydroxymandelaldehyde + NAD+ + H2O <=> 3,4-Dihydroxymandelate + NADH + H+ (R04882, EC 1.2.1.5). Catalysed by aldehyde dehydrogenase (NAD(P)+): ALDH3A1, 136168872, ALDH3B1.
3,4-Dihydroxymandelate <=> 3-Methoxy-4-hydroxymandelate. S-Adenosyl-L-methionine + 3,4-Dihydroxymandelate <=> S-Adenosyl-L-homocysteine + 3-Methoxy-4-hydroxymandelate (R04887, EC 2.1.1.6). Catalysed by catechol O-methyltransferase: COMT, TOMT.
3,4-Dihydroxymandelaldehyde <=> 3,4-Dihydroxymandelate. 3,4-Dihydroxymandelaldehyde + NADP+ + H2O <=> 3,4-Dihydroxymandelate + NADPH + H+ (R04883, EC 1.2.1.5). Catalysed by aldehyde dehydrogenase (NAD(P)+): ALDH3A1, 136168872, ALDH3B1.
L-Noradrenaline <=> L-Normetanephrine. S-Adenosyl-L-methionine + L-Noradrenaline <=> S-Adenosyl-L-homocysteine + L-Normetanephrine (R02534, EC 2.1.1.6). Catalysed by catechol O-methyltransferase: COMT, TOMT.
L-Normetanephrine <=> 3-Methoxy-4-hydroxyphenylglycolaldehyde. L-Normetanephrine + H2O + Oxygen <=> 3-Methoxy-4-hydroxyphenylglycolaldehyde + Ammonia + Hydrogen peroxide (R04893, EC 1.4.3.4). Catalysed by monoamine oxidase: MAOA, MAOB.
L-Glutamate 5-semialdehyde <=> L-Glutamate. L-Glutamate 5-semialdehyde + NAD+ + H2O <=> L-Glutamate + NADH + H+ (R00245, EC 1.2.1.88). Catalysed by 1-pyrroline-5-carboxylate dehydrogenase: ALDH4A1.
3'-Phosphoadenylyl sulfate <=> Adenylyl sulfate. 3'-Phosphoadenylyl sulfate + H2O <=> Adenylyl sulfate + Orthophosphate (R00508, EC 3.1.3.7). Catalysed by 3'(2'), 5'-bisphosphate nucleotidase: BPNT1 (136169992); Golgi-resident PAP phosphatase: BPNT2 (136144682).
UDP-alpha-D-galactose <=> Lactose. UDP-alpha-D-galactose + D-Glucose <=> UDP + Lactose (R00503, EC 2.4.1.22). Catalysed by alpha-lactalbumin: LALBA (136166097); beta-1,4-galactosyltransferase 1: B4GALT1; beta-1,4-galactosyltransferase 2: B4GALT2.
Lactose <=> alpha-D-Glucose + D-Galactose. Lactose + H2O <=> alpha-D-Glucose + D-Galactose (R01678, EC 3.2.1.108, 3.2.1.23). Catalysed by lactase-phlorizin hydrolase: LCT (136163409); beta-galactosidase: GLB1.
Raffinose <=> Sucrose. Raffinose + H2O <=> D-Galactose + Sucrose (R01103, EC 3.2.1.22). Catalysed by alpha-galactosidase: GLA (136153330).
Melibiose <=> D-Glucose. Melibiose + H2O <=> D-Galactose + D-Glucose (R01101, EC 3.2.1.22). Catalysed by alpha-galactosidase: GLA.
D-Gal alpha 1->6D-Gal alpha 1->6D-Glucose <=> D-Galactose. D-Gal alpha 1->6D-Gal alpha 1->6D-Glucose + H2O <=> D-Galactose + Melibiose (R05549, EC 3.2.1.22). Catalysed by alpha-galactosidase: GLA.
Raffinose <=> Stachyose. Stachyose + H2O <=> Raffinose + D-Galactose (R03634, EC 3.2.1.22). Catalysed by alpha-galactosidase: GLA.
1-Alkyl-2-acylglycerol <=> 1-Alkyl-2-acylglycerophosphoethanolamine. CDP-ethanolamine + 1-Alkyl-2-acylglycerol <=> CMP + 1-Alkyl-2-acylglycerophosphoethanolamine (R06364, EC 2.7.8.1). Catalysed by ethanolaminephosphotransferase: SELENOI; choline/ethanolamine phosphotransferase: CEPT1.
sn-Glycerol 3-phosphate <=> Glycerone phosphate. sn-Glycerol 3-phosphate + NAD+ <=> Glycerone phosphate + NADH + H+ (R00842, EC 1.1.1.8). Catalysed by glycerol-3-phosphate dehydrogenase (NAD+): GPD1L (136166540), GPD1 (136167144).
sn-Glycerol 3-phosphate <=> Glycerol. ATP + Glycerol <=> ADP + sn-Glycerol 3-phosphate (R00847, EC 2.7.1.30). Catalysed by glycerol kinase: GK2 (136153039), GK (136153628).
sn-Glycerol 3-phosphate <=> Glycerone phosphate. sn-Glycerol 3-phosphate + FAD <=> Glycerone phosphate + FADH2 (R00848, EC 1.1.5.3). Catalysed by glycerol-3-phosphate dehydrogenase: GPD2 (136165315).
Acylglycerone phosphate <=> O-Alkylglycerone phosphate. Acylglycerone phosphate + Long-chain alcohol <=> O-Alkylglycerone phosphate + Long-chain acid anion (R04311, EC 2.5.1.26). Catalysed by alkyldihydroxyacetonephosphate synthase: AGPS (136165412).
1-Alkyl-2-acetyl-sn-glycerol <=> 2-Acetyl-1-alkyl-sn-glycero-3-phosphocholine. CDP-choline + 1-Alkyl-2-acetyl-sn-glycerol <=> CMP + 2-Acetyl-1-alkyl-sn-glycero-3-phosphocholine (R04321, EC 2.7.8.2). Catalysed by diacylglycerol cholinephosphotransferase: CHPT1; choline/ethanolamine phosphotransferase: CEPT1.
2-Acetyl-1-alkyl-sn-glycero-3-phosphocholine <=> 1-Organyl-2-lyso-sn-glycero-3-phosphocholine. Acetyl-CoA + 1-Organyl-2-lyso-sn-glycero-3-phosphocholine <=> CoA + 2-Acetyl-1-alkyl-sn-glycero-3-phosphocholine (R03437, EC 2.3.1.67). Catalysed by lysophosphatidylcholine acyltransferase / lyso-PAF acetyltransferase: 136146328, LPCAT1 (136146607), LPCAT2 (136160990); lysophospholipid acyltransferase: LPCAT4 (136172159).
1-Organyl-2-lyso-sn-glycero-3-phosphocholine <=> 1-Radyl-2-acyl-sn-glycero-3-phosphocholine. Acyl-CoA + 1-Organyl-2-lyso-sn-glycero-3-phosphocholine <=> CoA + 1-Radyl-2-acyl-sn-glycero-3-phosphocholine (R03438, EC 2.3.1.23). Catalysed by lysophosphatidylcholine acyltransferase / lyso-PAF acetyltransferase: 136146328, LPCAT1, LPCAT2.
1-Organyl-2-lyso-sn-glycero-3-phosphocholine <=> 1-Radyl-2-acyl-sn-glycero-3-phosphocholine. 1-Radyl-2-acyl-sn-glycero-3-phosphocholine + H2O <=> 1-Organyl-2-lyso-sn-glycero-3-phosphocholine + Carboxylate (R07387, EC 3.1.1.4). Catalysed by secretory phospholipase A2: PLA2G1B, PLA2G3, PLA2G12A, 136157368, PLA2G12B, PLA2G2E, 136163064, 136163065, 136163066, PLA2G5, PLA2G2F, 136164074, 136164075, PLA2G2C; phospholipase B1, membrane-associated: PLB1; cytosolic phospholipase A2: PLA2G4A, PLA2G4F, PLA2G4B, PLA2G4D, PLA2G4E; calcium-independent phospholipase A2: PLA2G6; HRAS-like suppressor 3: 136169667.
2-Acetyl-1-alkyl-sn-glycero-3-phosphocholine <=> 1-Organyl-2-lyso-sn-glycero-3-phosphocholine. 2-Acetyl-1-alkyl-sn-glycero-3-phosphocholine + H2O <=> 1-Organyl-2-lyso-sn-glycero-3-phosphocholine + Acetate (R04452, EC 3.1.1.47). Catalysed by platelet-activating factor acetylhydrolase: PLA2G7 (136151383), PAFAH2 (136164727); platelet-activating factor acetylhydrolase IB subunit alpha: PAFAH1B1 (136148869); platelet-activating factor acetylhydrolase IB subunit beta/gamma: PAFAH1B3 (136161395), PAFAH1B2 (136174180).
1,2-Diacyl-sn-glycerol <=> Phosphatidate. ATP + 1,2-Diacyl-sn-glycerol <=> ADP + Phosphatidate (R02240, EC 2.7.1.107). Catalysed by diacylglycerol kinase (ATP): DGKH (136144230), DGKE (136149292), DGKQ (136152667), DGKK (136153523), DGKD (136154799), DGKA (136167360), DGKI (136170534), DGKB (136170801), DGKG (136173052), DGKZ (136176064).
N-Acetyl-D-glucosamine 6-phosphate <=> D-Glucosamine 6-phosphate. N-Acetyl-D-glucosamine 6-phosphate + H2O <=> D-Glucosamine 6-phosphate + Acetate (R02059, EC 3.5.1.25). Catalysed by N-acetylglucosamine-6-phosphate deacetylase: AMDHD2 (136160447).
cis-4-Hydroxy-D-proline <=> 1-Pyrroline-4-hydroxy-2-carboxylate. cis-4-Hydroxy-D-proline + Oxygen <=> 1-Pyrroline-4-hydroxy-2-carboxylate + Hydrogen peroxide (R04221, EC 1.4.3.3). Catalysed by D-amino-acid oxidase: DAO.
3-(Methylthio)propanoate <=> 1,2-Dihydroxy-5-(methylthio)pent-1-en-3-one. 1,2-Dihydroxy-5-(methylthio)pent-1-en-3-one + Oxygen <=> 3-(Methylthio)propanoate + Formate + CO (R07363, EC 1.13.11.53). Catalysed by 1,2-dihydroxy-3-keto-5-methylthiopentene dioxygenase: ADI1.
Ethylene oxide <=> Ethylene glycol. Ethylene oxide + H2O <=> Ethylene glycol (R05842, EC 3.3.2.10). Catalysed by soluble epoxide hydrolase / lipid-phosphate phosphatase: EPHX2 (136176734).
Phytic acid <=> 1-Diphosinositol pentakisphosphate. ATP + Phytic acid <=> ADP + 1-Diphosinositol pentakisphosphate (R05799, EC 2.7.4.24). Catalysed by inositol-hexakisphosphate/diphosphoinositol-pentakisphosphate 1-kinase: PPIP5K1 (136147006), PPIP5K2 (136159063).
1-Diphosinositol pentakisphosphate <=> 1D-myo-Inositol 1,5-bis(diphosphate) 2,3,4,6-tetrakisphosphate. ATP + 1-Diphosinositol pentakisphosphate <=> ADP + 1D-myo-Inositol 1,5-bis(diphosphate) 2,3,4,6-tetrakisphosphate (R10548, EC 2.7.4.21). Catalysed by inositol-hexakisphosphate 5-kinase: IP6K3 (136151887), IP6K1 (136166820), IP6K2 (136166854).
Phytic acid <=> 5-PP-InsP5. ATP + Phytic acid <=> ADP + 5-PP-InsP5 (R09087, EC 2.7.4.21). Catalysed by inositol-hexakisphosphate 5-kinase: IP6K3, IP6K1, IP6K2.
5-PP-InsP5 <=> 1D-myo-Inositol 1,5-bis(diphosphate) 2,3,4,6-tetrakisphosphate. ATP + 5-PP-InsP5 <=> ADP + 1D-myo-Inositol 1,5-bis(diphosphate) 2,3,4,6-tetrakisphosphate (R08964, EC 2.7.4.24). Catalysed by inositol-hexakisphosphate/diphosphoinositol-pentakisphosphate 1-kinase: PPIP5K1, PPIP5K2.
Calcidiol <=> Secalciferol. Calcidiol + 2 Reduced adrenal ferredoxin + 2 H+ + Oxygen <=> Secalciferol + 2 Oxidized adrenal ferredoxin + H2O (R09516, EC 1.14.15.16). Catalysed by vitamin D3 24-hydroxylase: CYP24A1 (136159706).
Calcitriol <=> Calcitetrol. Calcitriol + 2 Reduced adrenal ferredoxin + 2 H+ + Oxygen <=> Calcitetrol + 2 Oxidized adrenal ferredoxin + H2O (R09515, EC 1.14.15.16). Catalysed by vitamin D3 24-hydroxylase: CYP24A1.
1-Acylglycerol <=> 1-Acyl-sn-glycerol 3-phosphate. ATP + 1-Acylglycerol <=> ADP + 1-Acyl-sn-glycerol 3-phosphate (R02757, EC 2.7.1.94). Catalysed by acylglycerol kinase: AGK (136170492).
1-Acylglycerol <=> 1,2-Diacyl-sn-glycerol. Acyl-CoA + 1-Acylglycerol <=> CoA + 1,2-Diacyl-sn-glycerol (R03755, EC 2.3.1.22). Catalysed by 2-acylglycerol O-acyltransferase 3: 136157407; 2-acylglycerol O-acyltransferase 2: 136174212, 136174908; 2-acylglycerol O-acyltransferase 1: MOGAT1 (136164876).
1-Acylglycerol <=> 1,2-Diacyl-sn-glycerol. 2,3-Dehydroacyl-CoA + 1-Acylglycerol <=> CoA + 1,2-Diacyl-sn-glycerol (R03756, EC 2.3.1.22). Catalysed by 2-acylglycerol O-acyltransferase 3: 136157407; 2-acylglycerol O-acyltransferase 2: 136174212, 136174908; 2-acylglycerol O-acyltransferase 1: MOGAT1.
Lactosylceramide <=> Globotriaosylceramide. H2O + Globotriaosylceramide <=> D-Galactose + Lactosylceramide (R05961, EC 3.2.1.22). Catalysed by alpha-galactosidase: GLA.
